Drug metabolism in Methanosarcina acetivorans C2A
Subsystem of maranas_iVS941_09292015.sbml3 (dengxiao01/model_contorl), a genome-scale metabolic model of Methanosarcina acetivorans C2A. It holds 1 reaction.
The model file names no subsystems; reactions are grouped by the subsystem or pathway that their identifiers have in BiGG, VMH, KEGG or MetaCyc, so a group may be only a fragment of its pathway.

Boundary reactions, extracellular region, leaves the system: glycine.